One subsystem of bin_169 (David-Lee86/min-com-choc), a genome-scale metabolic model of an organism or community that the file does not name: 4 reactions and 1 gene.

reaction | equation | compartment | EC | gene rule | PMID
Aspartate--tRNA ligase | tRNAAsn + L-aspartate + ATP -> an L-aspartyl-[tRNAAsn] + diphosphate + AMP | cytosol | - | - | -
RXN-20080 | ATP + an L-aspartyl-[tRNAAsn] -> ADP + a 4-phosphooxy-L-aspartyl-[tRNAAsn] | cytosol | - | - | -
RXN-20081 | a 4-phosphooxy-L-aspartyl-[tRNAAsn] + ammonia -> an L-asparaginyl-[tRNAAsn] + phosphate | cytosol | - | - | -
L-Glutamine amidohydrolase | L-glutamine + H2O -> L-glutamate + ammonia + H+ | cytosol | - | bin_169_contig51_16754_17767_- | -

Subsystem: L-asparagine biosynthesis III (tRNA-dependent)